# Microbial metabolism in diverse environments - Caldicellulosiruptor obsidiansis
KEGG pathway cob01120
Organism: Caldicellulosiruptor obsidiansis (Prokaryotes > Bacteria > other Bacillota > Caldicellulosiruptor)
The steps and any description are KEGG's general ones. This genome's genes are matched to them by orthology.
Class: Pathway map

## Pentose phosphate pathway, non-oxidative phase, fructose-6P => ribose-5P (module M00007, complete in this genome)
Step 1: D-Fructose 6-phosphate + D-Glyceraldehyde 3-phosphate <=> D-Erythrose 4-phosphate + D-Xylulose 5-phosphate (R01067, EC 2.2.1.1). Catalysed by transketolase: COB47_1830, COB47_1831, COB47_2100.
Step 2: D-Erythrose 4-phosphate + D-Fructose 6-phosphate <=> Sedoheptulose 7-phosphate + D-Glyceraldehyde 3-phosphate. Sedoheptulose 7-phosphate + D-Glyceraldehyde 3-phosphate <=> D-Erythrose 4-phosphate + D-Fructose 6-phosphate (R08575, EC 2.2.1.2). Catalysed by transaldolase: COB47_1065.
Step 3: Sedoheptulose 7-phosphate + D-Glyceraldehyde 3-phosphate <=> D-Ribose 5-phosphate + D-Xylulose 5-phosphate (R01641, EC 2.2.1.1). Catalysed by transketolase: COB47_1830, COB47_1831, COB47_2100.
Step 4: D-Xylulose 5-phosphate <=> D-Ribulose 5-phosphate. D-Ribulose 5-phosphate <=> D-Xylulose 5-phosphate (R01529, EC 5.1.3.1). Catalysed by ribulose-phosphate 3-epimerase: COB47_1478.
Step 5: D-Ribulose 5-phosphate <=> D-Ribose 5-phosphate. D-Ribose 5-phosphate <=> D-Ribulose 5-phosphate (R01056, EC 5.3.1.6). Catalysed by ribose 5-phosphate isomerase B: COB47_0588.

## Phosphate acetyltransferase-acetate kinase pathway, acetyl-CoA => acetate (module M00579, complete in this genome)
Step 1: Acetyl-CoA <=> Acetyl phosphate. Acetyl-CoA + Orthophosphate <=> CoA + Acetyl phosphate (R00230, EC 2.3.1.8). Catalysed by phosphate acetyltransferase: COB47_1060.
Step 2: Acetyl phosphate <=> Acetate. ATP + Acetate <=> ADP + Acetyl phosphate (R00315, EC 2.7.2.1). Catalysed by acetate kinase: COB47_1061.

## Reductive pentose phosphate cycle (Calvin cycle) (module M00165, partly present)
Step 1: CO2 + D-Ribulose 1,5-bisphosphate <=> 3-Phospho-D-glycerate. Reaction R00024. No gene is listed for this step.
Step 2: 3-Phospho-D-glycerate <=> 3-Phospho-D-glyceroyl phosphate. ATP + 3-Phospho-D-glycerate <=> ADP + 3-Phospho-D-glyceroyl phosphate (R01512, EC 2.7.2.3). Catalysed by phosphoglycerate kinase: COB47_1148.
Step 3: 3-Phospho-D-glyceroyl phosphate <=> D-Glyceraldehyde 3-phosphate. D-Glyceraldehyde 3-phosphate + Orthophosphate + NAD+ <=> 3-Phospho-D-glyceroyl phosphate + NADH + H+ (R01061, EC 1.2.1.12). Catalysed by glyceraldehyde 3-phosphate dehydrogenase (phosphorylating): COB47_1147.
Step 4: D-Glyceraldehyde 3-phosphate <=> Glycerone phosphate (R01015, EC 5.3.1.1). Catalysed by triosephosphate isomerase (TIM): COB47_1148.
Step 5: D-Glyceraldehyde 3-phosphate + Glycerone phosphate <=> D-Fructose 1,6-bisphosphate. D-Fructose 1,6-bisphosphate <=> Glycerone phosphate + D-Glyceraldehyde 3-phosphate (R01068, EC 4.1.2.13). Catalysed by fructose-bisphosphate aldolase, class II: COB47_0576, COB47_2154.
Step 6: D-Fructose 1,6-bisphosphate <=> D-Fructose 6-phosphate. Reaction R00762. No gene is listed for this step.
Step 7: D-Fructose 6-phosphate + D-Glyceraldehyde 3-phosphate <=> D-Erythrose 4-phosphate + D-Xylulose 5-phosphate. Reaction R01067 (COB47_1830, COB47_1831, COB47_2100), as in step 1 of module M00007.
Step 8: D-Erythrose 4-phosphate + Glycerone phosphate <=> Sedoheptulose 1,7-bisphosphate. Sedoheptulose 1,7-bisphosphate <=> Glycerone phosphate + D-Erythrose 4-phosphate (R01829, EC 4.1.2.13). Catalysed by fructose-bisphosphate aldolase, class II: COB47_0576, COB47_2154.
Step 9: From the product of step 7: D-Erythrose 4-phosphate + D-Fructose 6-phosphate <=> Sedoheptulose 7-phosphate + D-Glyceraldehyde 3-phosphate. Reaction R08575 (COB47_1065), as in step 2 of module M00007.
Step 10: From the product of step 8: Sedoheptulose 1,7-bisphosphate <=> Sedoheptulose 7-phosphate. Reaction R01845. No gene is listed for this step.
Step 11: Sedoheptulose 7-phosphate + D-Glyceraldehyde 3-phosphate <=> D-Ribose 5-phosphate + D-Xylulose 5-phosphate. Reaction R01641 (COB47_1830, COB47_1831, COB47_2100), as in step 3 of module M00007.
Step 12: D-Ribose 5-phosphate <=> D-Ribulose 5-phosphate. Reaction R01056 (COB47_0588), as in step 5 of module M00007.
Step 13: From the product of step 11: D-Xylulose 5-phosphate <=> D-Ribulose 5-phosphate. Reaction R01529 (COB47_1478), as in step 4 of module M00007.
Step 14: D-Ribulose 5-phosphate <=> D-Ribulose 1,5-bisphosphate. Reaction R01523. No gene is listed for this step.

## Pentose phosphate pathway (Pentose phosphate cycle) (module M00004, partly present)
Step 1: beta-D-Glucose 6-phosphate <=> D-Glucono-1,5-lactone 6-phosphate. Reaction R02736 or R10907. No gene is listed for this step.
Step 2: D-Glucono-1,5-lactone 6-phosphate <=> 6-Phospho-D-gluconate. Reaction R02035. No gene is listed for this step.
Step 3: 6-Phospho-D-gluconate <=> D-Ribulose 5-phosphate. Reaction R01528 or R10221. No gene is listed for this step.
Step 4: D-Ribulose 5-phosphate <=> D-Xylulose 5-phosphate. Reaction R01529 (COB47_1478), as in step 4 of module M00007.
Step 5: From the product of step 3: D-Ribulose 5-phosphate <=> D-Ribose 5-phosphate. Reaction R01056 (COB47_0588), as in step 5 of module M00007.
Step 6: D-Ribose 5-phosphate + D-Xylulose 5-phosphate <=> Sedoheptulose 7-phosphate + D-Glyceraldehyde 3-phosphate. Reaction R01641 (COB47_1830, COB47_1831, COB47_2100), as in step 3 of module M00007.
Step 7: Sedoheptulose 7-phosphate + D-Glyceraldehyde 3-phosphate <=> D-Erythrose 4-phosphate + D-Fructose 6-phosphate. Reaction R08575 (COB47_1065), as in step 2 of module M00007.
Step 8: D-Erythrose 4-phosphate + D-Xylulose 5-phosphate <=> D-Fructose 6-phosphate + D-Glyceraldehyde 3-phosphate. Reaction R01067 (COB47_1830, COB47_1831, COB47_2100), as in step 1 of module M00007.
Step 9: D-Fructose 6-phosphate <=> alpha-D-Glucose 6-phosphate. alpha-D-Glucose 6-phosphate <=> D-Fructose 6-phosphate (R13199, EC 5.3.1.9). Catalysed by glucose/mannose-6-phosphate isomerase: COB47_0574.
Step 10: alpha-D-Glucose 6-phosphate <=> beta-D-Glucose 6-phosphate (R02739, EC 5.3.1.9). Catalysed by glucose/mannose-6-phosphate isomerase: COB47_0574.

## Semi-phosphorylative Entner-Doudoroff pathway, gluconate => glycerate-3P (module M00308, partly present)
Step 1: D-Gluconic acid <=> 2-Dehydro-3-deoxy-D-gluconate. Reaction R01538. No gene is listed for this step.
Step 2: 2-Dehydro-3-deoxy-D-gluconate <=> 2-Dehydro-3-deoxy-6-phospho-D-gluconate. ATP + 2-Dehydro-3-deoxy-D-gluconate <=> ADP + 2-Dehydro-3-deoxy-6-phospho-D-gluconate (R01541, EC 2.7.1.45). Catalysed by 2-dehydro-3-deoxygluconokinase: COB47_2149.
Step 3: 2-Dehydro-3-deoxy-6-phospho-D-gluconate <=> D-Glyceraldehyde 3-phosphate + Pyruvate (R05605, EC 4.1.2.14). Catalysed by 2-dehydro-3-deoxyphosphogluconate aldolase / (4S)-4-hydroxy-2-oxoglutarate aldolase: COB47_2150.
Step 4: D-Glyceraldehyde 3-phosphate <=> 3-Phospho-D-glyceroyl phosphate. Reaction R01061 (COB47_1147), as in step 3 of module M00165.
Step 5: 3-Phospho-D-glyceroyl phosphate <=> 3-Phospho-D-glycerate. Reaction R01512 (COB47_1148), as in step 2 of module M00165.

## Further reactions
  Fumarate <=> (S)-Malate. (S)-Malate <=> Fumarate + H2O (R01082, EC 4.2.1.2). Catalysed by fumarate hydratase subunit alpha: COB47_2312; fumarate hydratase subunit beta: COB47_0460.
  Acetyl-CoA <=> Pyruvate. 2 Reduced ferredoxin + Acetyl-CoA + CO2 + 2 H+ <=> 2 Oxidized ferredoxin + Pyruvate + CoA (R01196, EC 1.2.7.1, 1.2.7.11). Catalysed by pyruvate ferredoxin oxidoreductase alpha subunit: COB47_0809, COB47_0876; pyruvate ferredoxin oxidoreductase beta subunit: COB47_0810; pyruvate ferredoxin oxidoreductase delta subunit: COB47_0808; pyruvate ferredoxin oxidoreductase gamma subunit: COB47_0807, COB47_0875; 2-oxoglutarate/2-oxoacid ferredoxin oxidoreductase subunit alpha: COB47_1429; 2-oxoglutarate/2-oxoacid ferredoxin oxidoreductase subunit beta: COB47_1428.
  Pyruvate <=> Phosphoenolpyruvate. ATP + Pyruvate + Orthophosphate <=> AMP + Phosphoenolpyruvate + Diphosphate (R00206, EC 2.7.9.1). Catalysed by pyruvate, orthophosphate dikinase: COB47_1145.
  Succinyl-CoA <=> 2-Oxoglutarate. 2 Reduced ferredoxin + Succinyl-CoA + CO2 + 2 H+ <=> 2 Oxidized ferredoxin + 2-Oxoglutarate + CoA (R01197, EC 1.2.7.11, 1.2.7.3). Catalysed by 2-oxoglutarate/2-oxoacid ferredoxin oxidoreductase subunit alpha: COB47_1429; 2-oxoglutarate/2-oxoacid ferredoxin oxidoreductase subunit beta: COB47_1428; 2-oxoglutarate ferredoxin oxidoreductase subunit delta: COB47_1430; 2-oxoglutarate ferredoxin oxidoreductase subunit gamma: COB47_1427.
  Oxaloacetate + Acetyl-CoA <=> Citrate. Citrate + CoA <=> Acetyl-CoA + H2O + Oxaloacetate (R00351, EC 2.3.3.3). Catalysed by citrate (Re)-synthase: COB47_0468, COB47_2001.
  2-Oxoglutarate <=> L-Glutamate. L-Glutamate + NADP+ + H2O <=> 2-Oxoglutarate + Ammonia + NADPH + H+ (R00248, EC 1.4.1.13). Catalysed by glutamate synthase (NADPH) small chain: COB47_0600.
  Glycine <=> L-Serine. 5,10-Methylenetetrahydrofolate + Glycine + H2O <=> Tetrahydrofolate + L-Serine (R00945, EC 2.1.2.1). Catalysed by glycine hydroxymethyltransferase: COB47_1465.
  Hydroxypyruvate <=> D-Glycerate. D-Glycerate + NAD+ <=> Hydroxypyruvate + NADH + H+ (R01388, EC 1.1.1.26). Catalysed by glyoxylate reductase: COB47_2152.
  D-Glycerate <=> 2-Phospho-D-glycerate. D-Glycerate + ATP <=> 2-Phospho-D-glycerate + ADP (R08572, EC 2.7.1.165). Catalysed by glycerate 2-kinase: COB47_1842.
  2-Phospho-D-glycerate <=> Phosphoenolpyruvate. 2-Phospho-D-glycerate <=> Phosphoenolpyruvate + H2O (R00658, EC 4.2.1.11). Catalysed by enolase 1/2/3: COB47_1150.
  Phenylacetic acid <=> Phenylacetyl-CoA. ATP + Phenylacetic acid + CoA <=> AMP + Diphosphate + Phenylacetyl-CoA (R02539, EC 6.2.1.30). Catalysed by phenylacetate-CoA ligase: COB47_1047, COB47_1050, COB47_1503.
  CO2 <=> Formylmethanofuran. Formylmethanofuran + 2 Oxidized ferredoxin + H2O <=> Methanofuran + 2 Reduced ferredoxin + CO2 + 2 H+ (R03015, EC 1.2.7.12). Catalysed by formylmethanofuran dehydrogenase subunit E: COB47_0266.
  CO2 <=> CO. CO + H2O + 2 Oxidized ferredoxin <=> CO2 + 2 Reduced ferredoxin + 2 H+ (R07157, EC 1.2.7.4). Catalysed by anaerobic carbon-monoxide dehydrogenase iron sulfur subunit: COB47_0757, COB47_2129.
  Formate + Tetrahydrofolate <=> 10-Formyltetrahydrofolate. Tetrahydrofolate + Formate + ATP <=> ADP + Orthophosphate + 10-Formyltetrahydrofolate (R00943, EC 6.3.4.3). Catalysed by formate--tetrahydrofolate ligase: COB47_1986.
  10-Formyltetrahydrofolate <=> 5,10-Methenyltetrahydrofolate. 5,10-Methenyltetrahydrofolate + H2O <=> 10-Formyltetrahydrofolate + H+ (R01655, EC 3.5.4.9). Catalysed by methylenetetrahydrofolate dehydrogenase (NADP+) / methenyltetrahydrofolate cyclohydrolase: COB47_1531.
  5,10-Methenyltetrahydrofolate <=> 5,10-Methylenetetrahydrofolate. 5,10-Methylenetetrahydrofolate + NADP+ <=> 5,10-Methenyltetrahydrofolate + NADPH (R01220, EC 1.5.1.5). Catalysed by methylenetetrahydrofolate dehydrogenase (NADP+) / methenyltetrahydrofolate cyclohydrolase: COB47_1531.
  5,10-Methylenetetrahydrofolate <=> 5-Methyltetrahydrofolate. 5-Methyltetrahydrofolate + NAD+ <=> 5,10-Methylenetetrahydrofolate + NADH + H+ (R07168, EC 1.5.1.54). Catalysed by methionine synthase / methylenetetrahydrofolate reductase (NADH): COB47_0290.
  Acetyl-CoA + Tetrahydrofolate <=> CO + 5-Methyltetrahydrofolate. Tetrahydrofolate + Acetyl-CoA <=> 5-Methyltetrahydrofolate + CoA + CO (R10243, EC 2.1.1.258). Catalysed by 5-methyltetrahydrofolate corrinoid/iron sulfur protein methyltransferase: COB47_0680.
  Fumarate <=> Succinate. Fumarate + Coenzyme M + Coenzyme B <=> Succinate + Coenzyme M 7-mercaptoheptanoylthreonine-phosphate heterodisulfide (R10660, EC 1.3.4.1). Catalysed by fumarate reductase (CoM/CoB) subunit A: COB47_1860.
  (2R)-O-Phospho-3-sulfolactate <=> (2R)-3-Sulfolactate. (2R)-O-Phospho-3-sulfolactate + H2O <=> (2R)-3-Sulfolactate + Orthophosphate (R05789, EC 3.1.3.71). Catalysed by 2-phosphosulfolactate phosphatase: COB47_0272.
  D-Glyceraldehyde <=> D-Glycerate. D-Glyceraldehyde + H2O + Oxidized ferredoxin <=> D-Glycerate + H+ + Reduced ferredoxin (R08571, EC 1.2.7.5). Catalysed by aldehyde:ferredoxin oxidoreductase: COB47_0758.
  L-Aspartate <=> 4-Phospho-L-aspartate. ATP + L-Aspartate <=> ADP + 4-Phospho-L-aspartate (R00480, EC 2.7.2.4). Catalysed by aspartate kinase: COB47_1771.
  4-Phospho-L-aspartate <=> L-Aspartate 4-semialdehyde. L-Aspartate 4-semialdehyde + Orthophosphate + NADP+ <=> 4-Phospho-L-aspartate + NADPH + H+ (R02291, EC 1.2.1.11). Catalysed by aspartate-semialdehyde dehydrogenase: COB47_1397.
  L-Xylulose 5-phosphate <=> L-Ribulose 5-phosphate. L-Ribulose 5-phosphate <=> L-Xylulose 5-phosphate (R03244, EC 5.1.3.22). Catalysed by L-ribulose-5-phosphate 3-epimerase: COB47_2108.
  L-Ribulose 5-phosphate <=> D-Xylulose 5-phosphate (R05850, EC 5.1.3.4). Catalysed by L-ribulose-5-phosphate 4-epimerase: COB47_2002.
  D-Galacturonate <=> D-Tagaturonate (R01983, EC 5.3.1.12). Catalysed by glucuronate isomerase: COB47_1151.
  D-Fructose 6-phosphate <=> D-Fructose 1,6-bisphosphate. ATP + D-Fructose 6-phosphate <=> ADP + D-Fructose 1,6-bisphosphate (R00756, EC 2.7.1.11). Catalysed by 6-phosphofructokinase 1: COB47_1292; ATP-dependent phosphofructokinase / diphosphate-dependent phosphofructokinase: COB47_1636.
  Glycolate <=> Glyoxylate. Glycolate + NAD+ <=> Glyoxylate + NADH + H+ (R00717, EC 1.1.1.26). Catalysed by glyoxylate reductase: COB47_2152.
  Pyruvate <=> Phosphoenolpyruvate. ATP + Pyruvate <=> ADP + Phosphoenolpyruvate (R00200, EC 2.7.1.40). Catalysed by pyruvate kinase: COB47_1291.
  Pyruvate <=> Acetyl-CoA. Pyruvate + CoA + NAD+ <=> Acetyl-CoA + CO2 + NADH + H+ (R00209, EC 1.2.1.104). Catalysed by dihydrolipoyl dehydrogenase: COB47_0652; pyruvate dehydrogenase E2 component (dihydrolipoyllysine-residue acetyltransferase): COB47_0651.
  Oxaloacetate <=> Phosphoenolpyruvate. GTP + Oxaloacetate <=> GDP + Phosphoenolpyruvate + CO2 (R00431, EC 4.1.1.32). Catalysed by phosphoenolpyruvate carboxykinase (GTP): COB47_0351.
  Oxaloacetate <=> Phosphoenolpyruvate. ITP + Oxaloacetate <=> IDP + Phosphoenolpyruvate + CO2 (R00726, EC 4.1.1.32). Catalysed by phosphoenolpyruvate carboxykinase (GTP): COB47_0351.
  L-Glutamate <=> L-Glutamine. 2 L-Glutamate + NADP+ <=> L-Glutamine + 2-Oxoglutarate + NADPH + H+ (R00114, EC 1.4.1.13). Catalysed by glutamate synthase (NADPH) small chain: COB47_0600.
  2-Oxoglutarate <=> Succinyl-CoA. 2-Oxoglutarate + CoA + NAD+ <=> Succinyl-CoA + CO2 + NADH + H+ (R08549, EC 1.2.1.105). Catalysed by dihydrolipoyl dehydrogenase: COB47_0652.
  L-Glutamate <=> L-Glutamyl-tRNA(Glu). tRNA(Glu) + L-Glutamate + ATP <=> L-Glutamyl-tRNA(Glu) + Diphosphate + AMP (R05578, EC 6.1.1.17). Catalysed by glutamyl-tRNA synthetase: COB47_1550.
  Isocitrate <=> 2-Oxoglutarate. Isocitrate + NAD+ <=> 2-Oxoglutarate + CO2 + NADH + H+ (R00709, EC 1.1.1.41). Catalysed by isocitrate dehydrogenase (NAD+): COB47_0470.
  3-Phospho-D-glycerate <=> 3-Phosphonooxypyruvate. 3-Phospho-D-glycerate + NAD+ <=> 3-Phosphonooxypyruvate + NADH + H+ (R01513, EC 1.1.1.95). Catalysed by D-3-phosphoglycerate dehydrogenase / 2-oxoglutarate reductase: COB47_1906.
  Glycerone phosphate <=> Methylglyoxal. Glycerone phosphate <=> Methylglyoxal + Orthophosphate (R01016, EC 4.2.3.3). Catalysed by methylglyoxal synthase: COB47_1248.
  D-Fructose 6-phosphate <=> D-Fructose 1,6-bisphosphate. Diphosphate + D-Fructose 6-phosphate <=> Orthophosphate + D-Fructose 1,6-bisphosphate (R00764, EC 2.7.1.90). Catalysed by ATP-dependent phosphofructokinase / diphosphate-dependent phosphofructokinase: COB47_1636.
  D-Ribose 5-phosphate <=> 5-Phospho-alpha-D-ribose 1-diphosphate. ATP + D-Ribose 5-phosphate <=> AMP + 5-Phospho-alpha-D-ribose 1-diphosphate (R01049, EC 2.7.6.1). Catalysed by ribose-phosphate pyrophosphokinase: COB47_0592.
  Glutaconyl-1-CoA <=> Crotonoyl-CoA. Glutaconyl-1-CoA <=> Crotonoyl-CoA + CO2 (R03028, EC 1.3.8.6, 7.2.4.5). Catalysed by glutaconyl-CoA/methylmalonyl-CoA decarboxylase subunit gamma: COB47_1239.
  L-Serine <=> O-Acetyl-L-serine. L-Serine + Acetyl-CoA <=> O-Acetyl-L-serine + CoA (R00586, EC 2.3.1.30). Catalysed by serine O-acetyltransferase: COB47_2027.
  Hydrogen sulfide + O-Acetyl-L-serine <=> Acetate + L-Cysteine. O-Acetyl-L-serine + Hydrogen sulfide <=> L-Cysteine + Acetate (R00897, EC 2.5.1.47). Catalysed by cysteine synthase: COB47_0967.
  L-Serine <=> 5,10-Methylenetetrahydromethanopterin. L-Serine + 5,6,7,8-Tetrahydromethanopterin <=> 5,10-Methylenetetrahydromethanopterin + Glycine + H2O (R09099, EC 2.1.2.1). Catalysed by glycine hydroxymethyltransferase: COB47_1465.
  2-Phospho-D-glycerate <=> 3-Phospho-D-glycerate (R01518, EC 5.4.2.12). Catalysed by 2,3-bisphosphoglycerate-independent phosphoglycerate mutase: COB47_1149.
  alpha-D-Glucose 6-phosphate <=> beta-D-Fructose 6-phosphate (R02740, EC 5.3.1.9). Catalysed by glucose/mannose-6-phosphate isomerase: COB47_0574.
  Formylmethanofuran <=> Formate. Formylmethanofuran + H2O <=> Formate + Methanofuran (R08060, EC 1.2.7.12). Catalysed by formylmethanofuran dehydrogenase subunit E: COB47_0266.
  2-Dehydro-3-deoxy-D-gluconate <=> (4S)-4,6-Dihydroxy-2,5-dioxohexanoate. 2-Dehydro-3-deoxy-D-gluconate + NAD+ <=> (4S)-4,6-Dihydroxy-2,5-dioxohexanoate + NADH + H+ (R01542, EC 1.1.1.127). Catalysed by 2-dehydro-3-deoxy-D-gluconate 5-dehydrogenase: COB47_2147.
  L-Aspartate 4-semialdehyde <=> (2S,4S)-4-Hydroxy-2,3,4,5-tetrahydrodipicolinate. L-Aspartate 4-semialdehyde + Pyruvate <=> (2S,4S)-4-Hydroxy-2,3,4,5-tetrahydrodipicolinate + H2O (R10147, EC 4.3.3.7). Catalysed by 4-hydroxy-tetrahydrodipicolinate synthase: COB47_1398.
  Ammonia <=> L-Glutamine. ATP + L-Glutamate + Ammonia <=> ADP + Orthophosphate + L-Glutamine (R00253, EC 6.3.1.2). Catalysed by glutamine synthetase: COB47_0599.
  3'-Phosphoadenylyl sulfate <=> Adenylyl sulfate. 3'-Phosphoadenylyl sulfate + H2O <=> Adenylyl sulfate + Orthophosphate (R00508, EC 3.1.3.7). Catalysed by bifunctional oligoribonuclease and PAP phosphatase NrnA: COB47_1472.
  Parapyruvate <=> Pyruvate. Parapyruvate <=> 2 Pyruvate (R00008, EC 4.1.3.17). Catalysed by 4-hydroxy-4-methyl-2-oxoglutarate aldolase: COB47_0188.
  D-Glucose 1-phosphate <=> UDP-glucose. UTP + D-Glucose 1-phosphate <=> Diphosphate + UDP-glucose (R00289, EC 2.7.7.9). Catalysed by UTP--glucose-1-phosphate uridylyltransferase: COB47_1381.
  4-Carboxy-4-hydroxy-2-oxoadipate <=> Pyruvate + Oxaloacetate. 4-Carboxy-4-hydroxy-2-oxoadipate <=> Oxaloacetate + Pyruvate (R00350, EC 4.1.3.17). Catalysed by 4-hydroxy-4-methyl-2-oxoglutarate aldolase: COB47_0188.
  O-Phospho-L-serine <=> L-Serine. O-Phospho-L-serine + H2O <=> L-Serine + Orthophosphate (R00582, EC 3.1.3.3). Catalysed by phosphoserine phosphatase: COB47_1235.
  Ethanol <=> Acetaldehyde. Ethanol + NAD+ <=> Acetaldehyde + NADH + H+ (R00754, EC 1.1.1.1). Catalysed by alcohol dehydrogenase: COB47_2019.
  D-Fructose 1-phosphate <=> Glycerone phosphate. D-Fructose 1-phosphate <=> Glycerone phosphate + D-Glyceraldehyde (R02568, EC 4.1.2.13). Catalysed by fructose-bisphosphate aldolase, class II: COB47_0576, COB47_2154.
  beta-D-Glucose <=> beta-D-Glucose 6-phosphate. ATP + beta-D-Glucose <=> ADP + beta-D-Glucose 6-phosphate (R01600, EC 2.7.1.2). Catalysed by glucokinase: COB47_0498.
  alpha-D-Glucose <=> alpha-D-Glucose 6-phosphate. ATP + alpha-D-Glucose <=> ADP + alpha-D-Glucose 6-phosphate (R01786, EC 2.7.1.2). Catalysed by glucokinase: COB47_0498.
  D-Glucuronate <=> D-Fructuronate (R01482, EC 5.3.1.12). Catalysed by glucuronate isomerase: COB47_1151.
  L-Homoserine <=> O-Phospho-L-homoserine. ATP + L-Homoserine <=> ADP + O-Phospho-L-homoserine (R01771, EC 2.7.1.39). Catalysed by homoserine kinase: COB47_1770.
  O-Phospho-L-homoserine <=> L-Threonine. O-Phospho-L-homoserine + H2O <=> L-Threonine + Orthophosphate (R01466, EC 4.2.3.1). Catalysed by threonine synthase: COB47_0611.
  L-Homoserine <=> L-Aspartate 4-semialdehyde. L-Homoserine + NAD+ <=> L-Aspartate 4-semialdehyde + NADH + H+ (R01773, EC 1.1.1.3). Catalysed by homoserine dehydrogenase: COB47_1769.
  L-Homoserine <=> L-Aspartate 4-semialdehyde. L-Homoserine + NADP+ <=> L-Aspartate 4-semialdehyde + NADPH + H+ (R01775, EC 1.1.1.3). Catalysed by homoserine dehydrogenase: COB47_1769.
  L-Homoserine <=> O-Succinyl-L-homoserine. Succinyl-CoA + L-Homoserine <=> CoA + O-Succinyl-L-homoserine (R01777, EC 2.3.1.46). Catalysed by homoserine O-acetyltransferase/O-succinyltransferase: COB47_1408.
  Digalacturonate <=> D-Galacturonate. Digalacturonate + H2O <=> 2 D-Galacturonate (R07413, EC 3.2.1.67). Catalysed by galacturan 1,4-alpha-galacturonidase: COB47_1797.
  L-Rhamnose <=> L-Rhamnulose (R02437, EC 5.3.1.14). Catalysed by L-rhamnose isomerase: COB47_0655.
  L-Rhamnulose <=> L-Rhamnulose 1-phosphate. ATP + L-Rhamnulose <=> ADP + L-Rhamnulose 1-phosphate (R03014, EC 2.7.1.5). Catalysed by rhamnulokinase: COB47_0778.
  (S)-Lactate <=> Pyruvate. (S)-Lactate + NAD+ <=> Pyruvate + NADH + H+ (R00703, EC 1.1.1.27). Catalysed by L-lactate dehydrogenase: COB47_1726.
  D-Mannonate <=> D-Fructuronate. D-Mannonate + NAD+ <=> D-Fructuronate + NADH + H+ (R02454, EC 1.1.1.57). Catalysed by fructuronate reductase: COB47_0792.
  N-Succinyl-LL-2,6-diaminoheptanedioate <=> LL-2,6-Diaminoheptanedioate. N-Succinyl-LL-2,6-diaminoheptanedioate + H2O <=> Succinate + LL-2,6-Diaminoheptanedioate (R02734, EC 3.5.1.18). Catalysed by succinyl-diaminopimelate desuccinylase: COB47_0383.
  LL-2,6-Diaminoheptanedioate <=> meso-2,6-Diaminoheptanedioate (R02735, EC 5.1.1.7). Catalysed by diaminopimelate epimerase: COB47_1896.
  meso-2,6-Diaminoheptanedioate <=> L-Lysine. meso-2,6-Diaminoheptanedioate <=> L-Lysine + CO2 (R00451, EC 4.1.1.20). Catalysed by diaminopimelate decarboxylase: COB47_0719.
  L-Fuculose 1-phosphate <=> (S)-Lactaldehyde + Glycerone phosphate. L-Fuculose 1-phosphate <=> Glycerone phosphate + (S)-Lactaldehyde (R02262, EC 4.1.2.17). Catalysed by L-fuculose-phosphate aldolase: COB47_0643, COB47_2195.
  D-Allose 6-phosphate <=> D-Allulose 6-phosphate (R09030, EC 5.3.1.6). Catalysed by ribose 5-phosphate isomerase B: COB47_0588.
  2,3,4,5-Tetrahydrodipicolinate <=> (2S,4S)-4-Hydroxy-2,3,4,5-tetrahydrodipicolinate. 2,3,4,5-Tetrahydrodipicolinate + NAD+ + H2O <=> (2S,4S)-4-Hydroxy-2,3,4,5-tetrahydrodipicolinate + NADH + H+ (R04198, EC 1.17.1.8). Catalysed by 4-hydroxy-tetrahydrodipicolinate reductase: COB47_1399.
  2,3,4,5-Tetrahydrodipicolinate <=> (2S,4S)-4-Hydroxy-2,3,4,5-tetrahydrodipicolinate. 2,3,4,5-Tetrahydrodipicolinate + NADP+ + H2O <=> (2S,4S)-4-Hydroxy-2,3,4,5-tetrahydrodipicolinate + NADPH + H+ (R04199, EC 1.17.1.8). Catalysed by 4-hydroxy-tetrahydrodipicolinate reductase: COB47_1399.
  N-Succinyl-LL-2,6-diaminoheptanedioate <=> N-Succinyl-2-L-amino-6-oxoheptanedioate. N-Succinyl-LL-2,6-diaminoheptanedioate + 2-Oxoglutarate <=> N-Succinyl-2-L-amino-6-oxoheptanedioate + L-Glutamate (R04475, EC 2.6.1.17). Catalysed by acetylornithine/N-succinyldiaminopimelate aminotransferase: COB47_1649.
  trans-3-Chloro-2-propene-1-ol <=> trans-3-Chloroallyl aldehyde. trans-3-Chloro-2-propene-1-ol + NAD+ <=> trans-3-Chloroallyl aldehyde + NADH + H+ (R05233, EC 1.1.1.1). Catalysed by alcohol dehydrogenase: COB47_2019.
  cis-3-Chloro-2-propene-1-ol <=> cis-3-Chloroallyl aldehyde. cis-3-Chloro-2-propene-1-ol + NAD+ <=> cis-3-Chloroallyl aldehyde + NADH + H+ (R05234, EC 1.1.1.1). Catalysed by alcohol dehydrogenase: COB47_2019.
  D-Mannonate <=> 2-Dehydro-3-deoxy-D-gluconate. D-Mannonate <=> 2-Dehydro-3-deoxy-D-gluconate + H2O (R05606, EC 4.2.1.8). Catalysed by mannonate dehydratase: COB47_0793.
  1-Hydroxymethylnaphthalene <=> 1-Naphthaldehyde. 1-Hydroxymethylnaphthalene + NAD+ <=> 1-Naphthaldehyde + NADH + H+ (R06917, EC 1.1.1.1). Catalysed by alcohol dehydrogenase: COB47_2019.
  (2-Naphthyl)methanol <=> 2-Naphthaldehyde. (2-Naphthyl)methanol + NAD+ <=> 2-Naphthaldehyde + NADH + H+ (R06927, EC 1.1.1.1). Catalysed by alcohol dehydrogenase: COB47_2019.
  2,4-Diamino-6-nitrotoluene <=> 2,4-Diamino-6-hydroxylaminotoluene (R08034, EC 1.2.7.1). Catalysed by pyruvate ferredoxin oxidoreductase alpha subunit: COB47_0809, COB47_0876; pyruvate ferredoxin oxidoreductase beta subunit: COB47_0810; pyruvate ferredoxin oxidoreductase delta subunit: COB47_0808; pyruvate ferredoxin oxidoreductase gamma subunit: COB47_0807, COB47_0875; anaerobic carbon-monoxide dehydrogenase iron sulfur subunit: COB47_0757, COB47_2129.

## Other genes on the map
  COB47_2148: 4-deoxy-L-threo-5-hexosulose-uronate ketol-isomerase [K01815; EC 5.3.1.17]

## Modules complete in this genome
  Pentose phosphate pathway, non-oxidative phase, fructose-6P => ribose-5P (M00007)
  Phosphate acetyltransferase-acetate kinase pathway, acetyl-CoA => acetate (M00579)

## Related pathways
  Glycolysis / Gluconeogenesis; Citrate cycle (TCA cycle); Pentose phosphate pathway; Fructose and mannose metabolism; Ascorbate and aldarate metabolism; Purine metabolism; Glycine, serine and threonine metabolism; Lysine biosynthesis; Tyrosine metabolism; Phenylalanine metabolism; Benzoate degradation; Pyruvate metabolism; Chloroalkane and chloroalkene degradation; Naphthalene degradation; Glyoxylate and dicarboxylate metabolism; Nitrotoluene degradation; Methane metabolism; Carbon fixation by Calvin cycle; Other carbon fixation pathways; Vitamin B6 metabolism; Nicotinate and nicotinamide metabolism; Nitrogen metabolism; Sulfur metabolism
